Pentose phosphate pathway in Frigoribacterium sp. Leaf164
Subsystem of Frigoribacterium sp. Leaf164 (dtriadis/ModelSEEDpy), a genome-scale metabolic model of Frigoribacterium sp. Leaf164. It holds 14 reactions and 19 genes.
The model file names no subsystems; reactions are grouped by the subsystem or pathway that their identifiers have in BiGG, VMH, KEGG or MetaCyc, so a group may be only a fragment of its pathway.

- ATP + D-Ribose → ADP + H+ + ribose-5-phosphate in the cytosol. ATP:D-ribose 5-phosphotransferase (EC 2.7.1.15), encoded by ASF82_RS13060 or ASF82_RS13930.
- ribose-5-phosphate ⇌ D-Ribulose5-phosphate in the cytosol. D-ribose-5-phosphate aldose-ketose-isomerase (EC 5.3.1.6), encoded by ASF82_RS01840 or ASF82_RS09045.
- D-Ribulose5-phosphate ⇌ D-Xylulose5-phosphate in the cytosol. D-Ribulose-5-phosphate 3-epimerase (EC 5.1.3.1), encoded by ASF82_RS06125.
- Phosphate + D-Xylulose5-phosphate → H2O + Glyceraldehyde3-phosphate + Acetylphosphate in the cytosol. D-Xylulose 5-phosphate D-glyceraldehyde-3-phosphate-lyase (adding phosphate; acetyl-phosphate-forming) (EC 4.1.2.22, 4.1.2.9), encoded by ASF82_RS08495.
- Glyceraldehyde3-phosphate + Sedoheptulose7-phosphate ⇌ D-fructose-6-phosphate + D-Erythrose4-phosphate in the cytosol. sedoheptulose-7-phosphate:D-glyceraldehyde-3-phosphate glyceronetransferase (EC 2.2.1.2), encoded by ASF82_RS06345 or ASF82_RS10940.
- deoxyribose-5-phosphate ⇌ Acetaldehyde + Glyceraldehyde3-phosphate in the cytosol. 2-deoxy-D-ribose-5-phosphate acetaldehyde-lyase (D-glyceraldehyde-3-phosphate-forming) (EC 4.1.2.4), encoded by ASF82_RS04815.
- Glyceraldehyde3-phosphate + Sedoheptulose7-phosphate ⇌ ribose-5-phosphate + D-Xylulose5-phosphate in the cytosol. Sedoheptulose-7-phosphate:D-glyceraldehyde-3-phosphate glycolaldehyde transferase (EC 2.2.1.1), encoded by ASF82_RS06350.
- ATP + ribose-5-phosphate ⇌ AMP + H+ + PRPP in the cytosol. ATP:D-ribose-5-phosphate diphosphotransferase (EC 2.7.6.1), encoded by ASF82_RS10150.
- Formaldehyde + D-Ribulose5-phosphate ⇌ D-arabino-6-Phospho-hex-3-ulose in the cytosol. D-arabino-hex-3-ulose-6-phosphate formaldehyde-lyase (D-ribulose-5-phosphate-forming) (EC 4.1.2.43), encoded by ASF82_RS12815.
- H2O + 6-phospho-D-glucono-1-5-lactone → H+ + 6-Phospho-D-gluconate in the cytosol. 6-Phospho-D-glucono-1,5-lactone lactonohydrolase (EC 3.1.1.31), encoded by ASF82_RS06325 or ASF82_RS07970.
- NADP + 6-Phospho-D-gluconate → NADPH + CO2 + D-Ribulose5-phosphate in the cytosol. 6-Phospho-D-gluconate:NADP+ 2-oxidoreductase (decarboxylating) (EC 1.1.1.351, 1.1.1.44), encoded by ASF82_RS10145 or ASF82_RS13795.
- ADP + H+ + deoxyribose-5-phosphate ⇌ ATP + Thyminose in the cytosol. Deoxyribokinase (EC 2.7.1.15), encoded by ASF82_RS13060 or ASF82_RS13930.
- H2O + Gluconolactone → H+ + GLCN in the cytosol. D-Glucono-1,5-lactone lactonohydrolase (EC 3.1.1.17), encoded by ASF82_RS08485.
- ATP + GLCN → ADP + H+ + 6-Phospho-D-gluconate in the cytosol. ATP:D-Gluconate 6-phosphotransferase (EC 2.7.1.12), encoded by ASF82_RS08550 or ASF82_RS10140.